Path2Models BMID000000140315: Arginine and proline metabolism
Organism: Buchnera aphidicola subsp. Acyrthosiphon pisum (strain JF98)
12 reactions and 16 genes.
The model assigns no subsystems; reactions are grouped by the KEGG pathway of their KEGG reaction, so a group may be only a fragment of its pathway. Arrows are two-way because the pipeline did not curate directions.

1. 2-(Nomega-L-arginino)succinate arginine-lyase (fumarate-forming), EC 4.3.2.1
   L-argininium(1+) + fumarate(2-) <=> (N(omega)-L-arginino)succinate(1-)  (intracellular)
   Genes: CWU_00285 or MetaCyc_BU051_MONOMER

2. L-Citrulline:L-aspartate ligase (AMP-forming), EC 6.3.4.5
   H(+) + diphosphate(3-) + AMP + (N(omega)-L-arginino)succinate(1-) <=> L-citrulline zwitterion + ATP + L-aspartate(1-)  (intracellular)
   Genes: CWU_00280 or MetaCyc_BU050_MONOMER

3. N-acetyl-L-citrulline amidohydrolase, EC 3.5.1.16, 3.5.1.-
   H2O + N-acetyl-L-citrullinate <=> L-citrulline zwitterion + acetate  (intracellular)
   Genes: CWU_00260

4. N2-Acetyl-L-ornithine amidohydrolase, EC 3.5.1.14, 3.5.1.16
   H2O + N(2)-acetyl-L-ornithine zwitterion <=> L-ornithinium(1+) + acetate  (intracellular)
   Genes: CWU_00260 or MetaCyc_BU047_MONOMER

5. N2-Acetyl-L-ornithine:L-glutamate N-acetyltransferase, EC 2.3.1.35
   L-ornithinium(1+) + N-acetyl-L-glutamate(2-) <=> N(2)-acetyl-L-ornithine zwitterion + L-glutamate  (intracellular)
   Genes: CWU_00260

6. N2-Acetyl-L-ornithine:2-oxoglutarate aminotransferase, EC 2.6.1.11
   2-oxoglutarate + N(2)-acetyl-L-ornithine zwitterion <=> 2-acetamido-5-oxopentanoate + L-glutamate  (intracellular)
   Genes: MetaCyc_BU534_MONOMER

7. N-acetyl-L-glutamate-5-semialdehyde:NADP+ 5-oxidoreductase (phosphrylating), EC 1.2.1.38
   H(+) + N-acetyl-L-gamma-glutamyl phosphate(3-) + NADPH <=> 2-acetamido-5-oxopentanoate + NADP(+) + phosphate  (intracellular)
   Genes: CWU_00265 or MetaCyc_BU048_MONOMER

8. acetyl-CoA:L-glutamate N-acetyltransferase, EC 2.1.4.1, 2.3.1.1
   H(+) + CoA + N-acetyl-L-glutamate(2-) <=> acetyl-CoA(4-) + L-glutamate  (intracellular)
   Genes: CWU_03000 or MetaCyc_BU456_MONOMER

9. Carbamoyl-phosphate:L-ornithine carbamoyltransferase, EC 2.1.3.3
   H(+) + L-citrulline zwitterion + phosphate <=> L-ornithinium(1+) + carbamoyl phosphate(2-)  (intracellular)
   Genes: MetaCyc_BU368_MONOMER

10. S-adenosyl-L-methionine carboxy-lyase [(5-deoxy-5-adenosyl)(3-aminopropyl)methylsulfonium-forming], EC 4.1.1.50
   H(+) + S-adenosyl-L-methionine <=> CO(2) + S-adenosylmethioninaminium  (intracellular)
   Genes: CWU_01335 or MetaCyc_BU208_MONOMER

11. S-adenosylmethioninamine:putrescine 3-aminopropyltransferase, EC 2.5.1.16
   H(+) + spermidine(3+) + 5'-S-methyl-5'-thioadenosine <=> putrescine + S-adenosylmethioninaminium  (intracellular)
   Genes: MetaCyc_BU209_MONOMER

12. ATP:N-acetyl-L-glutamate 5-phosphotransferase, EC 2.7.2.8
   ATP + N-acetyl-L-glutamate(2-) <=> N-acetyl-L-gamma-glutamyl phosphate(3-) + ADP  (intracellular)
   Genes: MetaCyc_BU049_MONOMER

Genes: CWU_00280, MetaCyc_BU050_MONOMER, CWU_00285, MetaCyc_BU051_MONOMER, CWU_01335, MetaCyc_BU208_MONOMER, CWU_03000, MetaCyc_BU456_MONOMER, CWU_00265, MetaCyc_BU048_MONOMER, CWU_00260, MetaCyc_BU047_MONOMER, MetaCyc_BU368_MONOMER, MetaCyc_BU209_MONOMER, MetaCyc_BU534_MONOMER, MetaCyc_BU049_MONOMER